Lipopolysaccharide biosynthesis in Cupriavidus necator H16
Subsystem of iCN1361 (SBRCNottingham/CnecatorGSM), a genome-scale metabolic model of Cupriavidus necator H16. It holds 4 reactions and 5 genes.
The model file names no subsystems; reactions are grouped by the subsystem or pathway that their identifiers have in BiGG, VMH, KEGG or MetaCyc, so a group may be only a fragment of its pathway.

1. KDO-8PSYNTH-RXN, EC 2.5.1.55
   aldehydo-D-arabinose 5-phosphate + phosphoenolpyruvate + H2O <=> 3-deoxy-D-manno-octulosonate 8-phosphate + phosphate  (cytosol)
   Genes: kdsA

2. LAUROYLACYLTRAN-RXN, EC 2.3.1.241
   Dodecanoyl_ACPs + α-Kdo-(2->4)-α-Kdo-(2->6)-lipid IVA <=> Acyl carrier protein + α-Kdo-(2->4)-α-Kdo-(2->6)-(lauroyl)-lipid IVA  (cytosol)
   Genes: h16_B0917 or (h16_A0228 and h16_A0229)

3. MYRISTOYLACYLTRAN-RXN, EC 2.3.1.243
   α-Kdo-(2->4)-α-Kdo-(2->6)-(lauroyl)-lipid IVA + Myristoyl_ACPs <=> Acyl carrier protein + α-D-Kdo-(2→4)-α-D-Kdo-(2→6)-lipid A  (cytosol)

4. RXN0-4361, EC 3.1.3.82
   D-glycero-β-D-manno-heptose 1,7-bisphosphate + H2O => D-glycero-β-D-manno-heptose 1-phosphate + phosphate  (cytosol)
   Genes: h16_A0520

Genes: kdsA, h16_B0917, h16_A0228, h16_A0229, h16_A0520